Biosynthesis of various siderophores - Halomonas sp. MS1
KEGG pathway hams00975
Organism: Halomonas sp. MS1 (Prokaryotes > Bacteria > other Gammaproteobacteria > Halomonas)
Derived from the reference map by orthology, which does not show that the pathway is active here.
Only part of this genome's gene assignments is listed here.
Class: Metabolism > Biosynthesis of other secondary metabolites

## Reactions
  Links L-Aspartate 4-semialdehyde and L-2,4-Diaminobutanoate. L-Glutamate + L-Aspartate 4-semialdehyde <=> 2-Oxoglutarate + L-2,4-Diaminobutanoate (R06977, EC 2.6.1.76). Catalysed by diaminobutyrate-2-oxoglutarate transaminase: ectB (NF683_17075).
